One subsystem of Path2Models BMID000000140746, a genome-scale metabolic model of Citrobacter rodentium (strain ICC168): 1 reaction and 4 genes.
The model assigns no subsystems; reactions are grouped by the KEGG pathway of their KEGG reaction, so a group may be only a fragment of its pathway. Arrows are two-way because the pipeline did not curate directions.

reaction | equation | compartment | EC | gene rule | PMID
Acetyl-CoA:carbon-dioxide ligase (ADP-forming) | H(+) + malonyl-CoA(5-) + ADP + phosphate <-> acetyl-CoA(4-) + ATP + bicarbonate | intracellular | 6.4.1.2 | ROD_01881 or ROD_27281 or ROD_45581 or ROD_45591 | -

Genes: ROD_01881, ROD_27281, ROD_45581, ROD_45591

Subsystem: Tetracycline biosynthesis